Methane metabolism in Limosilactobacillus fermentum
Subsystem of Lactobacillus fermentum 28-3-CHN (Tjmoutinho/Lactobacillus), a genome-scale metabolic model of Limosilactobacillus fermentum. It holds 3 reactions and 4 genes.
The model file names no subsystems; reactions are grouped by the subsystem or pathway that their identifiers have in BiGG, VMH, KEGG or MetaCyc, so a group may be only a fragment of its pathway.

reaction | equation | compartment | EC | gene rule | PMID
rxn03644_c: D-arabino-hex-3-ulose-6-phosphate isomerase | D-arabino-6-Phospho-hex-3-ulose ⇌ D-fructose-6-phosphate | cytosol | 5.3.1.27 | 575599_._3_._peg_._1115 | -
rxn00545_c: ATP:D-fructose-6-phosphate 1-phosphotransferase | ATP + D-fructose-6-phosphate ⇌ ADP + H+ + D-fructose-1,6-bisphosphate | cytosol | 2.7.1.11 | 575599_._3_._peg_._1475 or 575599_._3_._peg_._776 | -
rxn00549_c: D-Fructose-1,6-bisphosphate 1-phosphohydrolase | H2O + D-fructose-1,6-bisphosphate → Phosphate + D-fructose-6-phosphate | cytosol | 3.1.3.11 | 575599_._3_._peg_._43 | -

Genes: 575599_._3_._peg_._1475, 575599_._3_._peg_._776, 575599_._3_._peg_._43, 575599_._3_._peg_._1115